One subsystem of Arnold2014_WT_cold_Loopless_Rmax (HAHerrmann/FluxSamplingCol0Fum2), a genome-scale metabolic model of Arabidopsis thaliana: 3 reactions.

1. Maintenance
   H2O, water + ATP → ADP + Orthophosphate + H+, proton  (cytosol) Closed in the default model.

2. Maintenance
   ATP + H2O, water → H+, proton + Orthophosphate + ADP  (chloroplast) Closed in the default model.

3. Maintenance
   H2O, water + ATP → H+, proton + Orthophosphate + ADP  (mitochondrion) Closed in the default model.

Subsystem: maintenance